# Cardiolipin Biosynthesis CL(a-13:0/i-22:0/i-18:0/i-16:0) (SMP0048703, PW049610)

Organism: Homo sapiens
Category: Disease

## Summary
Cardiolipin (CL) is an important component of the inner mitochondrial membrane where it constitutes about 20% of the total lipid composition. It is essential for the optimal function of numerous enzymes that are involved in mitochondrial energy metabolism. (Wikipedia) Cardiolipin biosynthesis occurs mainly in the mitochondria, but there also exists an alternative synthesis route for CDP-diacylglycerol that takes place in the endoplasmic reticulum. This second route may supplement this pathway. All membrane-localized enzymes are coloured dark green in the image. First, dihydroxyacetone phosphate (or glycerone phosphate) from glycolysis is used by the cytosolic enzyme glycerol-3-phosphate dehydrogenase [NAD(+)] to synthesize sn-glycerol 3-phosphate. Second, the mitochondrial outer membrane enzyme glycerol-3-phosphate acyltransferase esterifies an acyl-group to the sn-1 position of sn-glycerol 3-phosphate to form 1-acyl-sn-glycerol 3-phosphate (lysophosphatidic acid or LPA). Third, the enzyme 1-acyl-sn-glycerol-3-phosphate acyltransferase converts LPA into phosphatidic acid (PA or 1,2-diacyl-sn-glycerol 3-phosphate) by esterifying an acyl-group to the sn-2 position of the glycerol backbone. PA is then transferred to the inner mitochondrial membrane to continue cardiolipin synthesis. Fourth, magnesium-dependent phosphatidate cytidylyltransferase catalyzes the conversion of PA into CDP-diacylglycerol. Fifth, CDP-diacylglycerol--glycerol-3-phosphate 3-phosphatidyltransferase synthesizes phosphatidylglycerophosphate (PGP). Sixth, phosphatidylglycerophosphatase and protein-tyrosine phosphatase dephosphorylates PGP to form phosphatidylglycerol (PG). Last, cardiolipin synthase catalyzes the synthesis of cardiolipin by transferring a phosphatidyl group from a second CDP-diacylglycerol to PG. It requires a divalent metal cation cofactor. Newly synthesized cardiolipins undergo remodeling, a process carried out by the enzyme tafazzin. A mutated tafazzin gene disrupts this post-synthetic remodeling and causes Barth syndrome (BTHS), an X-linked human disease (PMID: 16973164). BTHS patients seem to lack acyl specificity and consequently, many potential cardiolipin species can exist (PMID: 16226238).

## Proteins
Phosphatidate cytidylyltransferase 2 (CDS2, O95674); Cardiolipin synthase (CRLS1, Q9UJA2); CDP-diacylglycerol--glycerol-3-phosphate 3-phosphatidyltransferase, mitochondrial (PGS1, Q32NB8); Glycerol-3-phosphate acyltransferase 1, mitochondrial (GPAM, Q9HCL2); Glycerol-3-phosphate dehydrogenase [NAD(+)], cytoplasmic (GPD1, P21695); Phosphatidylglycerophosphatase and protein-tyrosine phosphatase 1 (PTPMT1, Q8WUK0); 1-acyl-sn-glycerol-3-phosphate acyltransferase epsilon (AGPAT5, Q9NUQ2)

## Metabolites
Anteisotridecanoyl-CoA; CDP-DG(a-13:0/i-22:0); CDP-DG(i-18:0/i-16:0); CL(a-13:0/i-22:0/i-18:0/i-16:0); Coenzyme A; Cytidine monophosphate; Cytidine triphosphate; Dihydroxyacetone phosphate; Glycerol 3-phosphate; Hydrogen Ion; Isodocosanoyl-CoA; LPA(a-13:0/0:0); NAD; NADH; PA(a-13:0/i-22:0); PG(a-13:0/i-22:0); PGP(a-13:0/i-22:0); Phosphate; Pyrophosphate; Water

## Steps
1. NADH + Dihydroxyacetone phosphate + Hydrogen Ion => NAD + Glycerol 3-phosphate; catalysed by Glycerol-3-phosphate dehydrogenase [NAD(+)], cytoplasmic (GPD1)
2. Anteisotridecanoyl-CoA + Glycerol 3-phosphate => Coenzyme A + LPA(a-13:0/0:0); catalysed by Glycerol-3-phosphate acyltransferase 1, mitochondrial (GPAM)
3. LPA(a-13:0/0:0) + Isodocosanoyl-CoA => Coenzyme A + PA(a-13:0/i-22:0); catalysed by 1-acyl-sn-glycerol-3-phosphate acyltransferase epsilon (AGPAT5)
4. Cytidine triphosphate + PA(a-13:0/i-22:0) => CDP-DG(a-13:0/i-22:0) + Pyrophosphate; catalysed by Phosphatidate cytidylyltransferase 2 (CDS2); EC 2.7.7.41
5. CDP-DG(a-13:0/i-22:0) + Glycerol 3-phosphate => PGP(a-13:0/i-22:0) + Cytidine monophosphate; catalysed by CDP-diacylglycerol--glycerol-3-phosphate 3-phosphatidyltransferase, mitochondrial (PGS1); EC 2.7.8.5
6. PGP(a-13:0/i-22:0) + Water => PG(a-13:0/i-22:0) + Phosphate; catalysed by Phosphatidylglycerophosphatase and protein-tyrosine phosphatase 1 (PTPMT1)
7. PG(a-13:0/i-22:0) + CDP-DG(i-18:0/i-16:0) => Cytidine monophosphate + CL(a-13:0/i-22:0/i-18:0/i-16:0); catalysed by Cardiolipin synthase (CRLS1)

## Linked pathways
Glycolysis via Dihydroxyacetone phosphate

## References
PMID 16678169, PMID 21173190, PMID 22409430, PMID 18238778, PMID 16460752, PMID 24549054, PMID 7772607, PMID 14702039, PMID 17974005